One subsystem of Penicillium chrysogenum genome-scale model (SysBioChalmers/RAVEN), a genome-scale metabolic model of Penicillium chrysogenum: 18 reactions.

1. UTP:alpha-D-galactose-1-phosphate uridylyltransferase, EC 2.7.7.10
   diphosphate + UDP-D-galactose <=> alpha-D-galactose 1-phosphate + UTP  (cytosol)

2. UDP-glucose:alpha-D-galactose-1-phosphate uridylyltransferase, EC 2.7.7.12
   alpha-D-glucose 1-phosphate + UDP-D-galactose <=> alpha-D-galactose 1-phosphate + UDP-glucose  (cytosol)

3. UDP-glucose 4-epimerase, EC 5.1.3.2
   UDP-D-galactose <=> UDP-glucose  (cytosol)

4. UTP:alpha-D-glucose-1-phosphate uridylyltransferase, EC 2.7.7.9
   diphosphate + UDP-glucose <=> alpha-D-glucose 1-phosphate + UTP  (cytosol)

5. alpha-D-glucose 1-phosphate 1,6-phosphomutase, EC 5.4.2.2
   alpha-D-glucose 1-phosphate <=> alpha-D-glucose 6-phosphate  (cytosol)

6. melibiose galactohydrolase, EC 3.2.1.22
   H2O + melibiose => alpha-D-glucose + D-galactose  (cytosol)

7. galactitol:NADP+ 1-oxidoreductase, EC 1.1.1.21
   D-galactose + NADPH <=> galactitol + NADP(+)  (cytosol)

8. ATP:D-galactose 1-phosphotransferase, EC 2.7.1.6
   ATP + D-galactose => ADP + alpha-D-galactose 1-phosphate  (cytosol)

9. D-galactose:oxygen 6-oxidoreductase, EC 1.1.3.9
   D-galactose + H2O + O2 => D-galactonate + H2O2  (cytosol)

10. D-galactono-1,4-lactone hydroxyacylhydrolase, EC 3.1.1.25
   D-galactono-1,4-lactone + H2O <=> D-galactonate  (cytosol)

11. D-galactonate hydro-lyase, EC 4.2.1.6
   2-dehydro-3-deoxy-D-galactonate + H2O <=> D-galactonate  (cytosol)

12. D-galactose:NAD+ 1-oxidoreductase, EC 1.1.1.48
   D-galactose + NAD(+) <=> D-galactono-1,4-lactone + NADH  (cytosol)

13. D-tagatose 1,6-bisphosphate D-glyceraldehyde-3-phosphate-lyase (glycerone-phosphate-forming), EC 4.1.2.40
   D-glyceraldehyde 3-phosphate + glycerone phosphate <=> D-tagatofuranose 1,6-bisphosphate  (cytosol)

14. ATP:D-tagatose-6-phosphate 1-phosphotransferase, EC 2.7.1.11
   ADP + D-tagatofuranose 1,6-bisphosphate <=> ATP + tagatose 6-phosphate  (cytosol)

15. lactose galactohydrolase, EC 3.2.1.23
   H2O + lactose => alpha-D-glucose + D-galactose  (extracellular)

16. lactose galactohydrolase, EC 3.2.1.23
   H2O + lactose => alpha-D-glucose + D-galactose  (cytosol)

17. raffinose fructohydrolase, EC 3.2.1.26
   H2O + raffinose => D-fructose + melibiose  (extracellular)

18. melibiose galactohydrolase, EC 3.2.1.22
   H2O + melibiose => alpha-D-glucose + D-galactose  (extracellular)

Subsystem: Galactose metabolism